Pyruvate metabolism in an organism or community that the file does not name
Subsystem of NP_bin_11_pep (JianfengLiu1/Biohydrogen_GEMs_iMeta), a genome-scale metabolic model of an organism or community that the file does not name. It holds 6 reactions and 4 genes.
The model file names no subsystems; reactions are grouped by the subsystem or pathway that their identifiers have in BiGG, VMH, KEGG or MetaCyc, so a group may be only a fragment of its pathway.

1. Acetaldehyde dehydrogenase (acetylating) (ACALD), EC 1.2.1.10
   Acetaldehyde + Coenzyme A + Nicotinamide adenine dinucleotide ⇌ Acetyl-CoA + H+ + Nicotinamide adenine dinucleotide - reduced  (cytosol)
   Genes: NP_bin_11_GM000502

2. Phosphotransacetylase (PTAr), EC 2.3.1.8
   Acetyl-CoA + Phosphate ⇌ Acetyl phosphate + Coenzyme A  (cytosol)

3. Acetate kinase (ACKr), EC 2.7.2.1, 2.7.2.15
   Acetate + ATP ⇌ Acetyl phosphate + ADP  (cytosol)
   Genes: NP_bin_11_GM000009

4. ITPOXAL
   CO2 + IDP + Phosphoenolpyruvate → ITP + Oxaloacetate  (cytosol)

5. Oxaloacetate decarboxylase (OAADC), EC 1.1.1.38, 1.1.1.40, 4.1.1.3
   H+ + Oxaloacetate → CO2 + Pyruvate  (cytosol)
   Genes: NP_bin_11_GM000583 and NP_bin_11_GM000586

6. Oxaloacetate decarboxylase sodium pump (OAADCS)
   H+ [cytosol] + 2 Sodium [cytosol] + Oxaloacetate [cytosol] → CO2 [cytosol] + 2 Sodium [periplasm] + Pyruvate [cytosol]
   Genes: NP_bin_11_GM000583 and NP_bin_11_GM000586